AGORA2 Escherichia coli 99 0741: Transport, periplasmatic (part 4 of 6)
Organism: Escherichia coli 99 0741
1154 reactions.

576. Glycyl-L-aspartate transport via ABC system, periplasmatic (GLYASPabcpp)
   ATP [cytosol] + Glycyl-L-aspartate [periplasm] + H2O [cytosol] -> ADP [cytosol] + Glycyl-L-aspartate [cytosol] + H+ [cytosol] + phosphate [cytosol]

577. glycine betaine diffusion extracellular to periplasm (GLYBtex)
   glycine betaine [extracellular space] <-> glycine betaine [periplasm]

578. Glycine betaine transport via ABC system, periplasmatic (GLYBabcpp)
   ATP [cytosol] + glycine betaine [periplasm] + H2O [cytosol] -> ADP [cytosol] + glycine betaine [cytosol] + H+ [cytosol] + phosphate [cytosol]

579. Glycine betaine transport via proton symport, reversible, periplasmatic (GLYBt2rpp)
   glycine betaine [periplasm] + H+ [periplasm] <-> glycine betaine [cytosol] + H+ [cytosol]

580. Glycerol 3-phosphate diffusion extracellular to periplasm (GLYC3Ptex)
   Glycerol 3-phosphate [extracellular space] <-> Glycerol 3-phosphate [periplasm]

581. sn-Glycerol 3-phosphate transport via ABC system, periplasmatic (GLYC3Pabcpp), EC 3.6.3.20
   ATP [cytosol] + Glycerol 3-phosphate [periplasm] + H2O [cytosol] -> ADP [cytosol] + Glycerol 3-phosphate [cytosol] + H+ [cytosol] + phosphate [cytosol]

582. glycerol-3-phosphate transport in via proton symport irreversible, periplasmatic (GLYC3Ptipp)
   Glycerol 3-phosphate [periplasm] + H+ [periplasm] -> Glycerol 3-phosphate [cytosol] + H+ [cytosol]

583. Gly-Cys diffusion extracellular to periplasm (GLYCYStex)
   Gly-Cys [extracellular space] <-> Gly-Cys [periplasm]

584. Gly-Cys ABC transporter, periplasmatic (GLYCYSabcpp)
   ATP [cytosol] + Gly-Cys [periplasm] + H2O [cytosol] -> ADP [cytosol] + Gly-Cys [cytosol] + H+ [cytosol] + phosphate [cytosol]

585. Glycerol diffusion extracellular to periplasm (GLYCtex)
   Glycerol [extracellular space] <-> Glycerol [periplasm]

586. Glycerol Transport via Channel, periplasmatic (GLYCtpp)
   Glycerol [cytosol] <-> Glycerol [periplasm]

587. Glycyl-L-glutamine diffusion extracellular to periplasm (GLYGLNtex)
   Glycyl-L-glutamine [extracellular space] <-> Glycyl-L-glutamine [periplasm]

588. Glycyl-L-glutamine transport via ABC system, periplasmatic (GLYGLNabcpp)
   ATP [cytosol] + Glycyl-L-glutamine [periplasm] + H2O [cytosol] -> ADP [cytosol] + Glycyl-L-glutamine [cytosol] + H+ [cytosol] + phosphate [cytosol]

589. Glycyl-L-glutamate diffusion extracellular to periplasm (GLYGLUtex)
   Glycyl-L-glutamate [extracellular space] <-> Glycyl-L-glutamate [periplasm]

590. Glycyl-L-glutamate transport via ABC system, periplasmatic (GLYGLUabcpp)
   ATP [cytosol] + Glycyl-L-glutamate [periplasm] + H2O [cytosol] -> ADP [cytosol] + Glycyl-L-glutamate [cytosol] + H+ [cytosol] + phosphate [cytosol]

591. Glycylleucine diffusion extracellular to periplasm (GLYLEUtex)
   Glycylleucine [extracellular space] <-> Glycylleucine [periplasm]

592. Transport of Glycylleucine by the Apical Pept1 Amino Acid Transporters, periplasmatic (GLYLEUPEPT1tcpp)
   Glycylleucine [periplasm] + H+ [periplasm] -> Glycylleucine [cytosol] + H+ [cytosol]

593. Glycyl-L-methionine diffusion extracellular to periplasm (GLYMETtex)
   Glycyl-L-methionine [extracellular space] <-> Glycyl-L-methionine [periplasm]

594. Glycyl-L-methionine transport via ABC system, periplasmatic (GLYMETabcpp)
   ATP [cytosol] + Glycyl-L-methionine [periplasm] + H2O [cytosol] -> ADP [cytosol] + Glycyl-L-methionine [cytosol] + H+ [cytosol] + phosphate [cytosol]

595. Glycylphenylalanine diffusion extracellular to periplasm (GLYPHEtex)
   Glycylphenylalanine [extracellular space] <-> Glycylphenylalanine [periplasm]

596. Glycyl-L-phenylalanine transport via ABC system, periplasmatic (GLYPHEabcpp)
   ATP [cytosol] + Glycylphenylalanine [periplasm] + H2O [cytosol] -> ADP [cytosol] + Glycylphenylalanine [cytosol] + H+ [cytosol] + phosphate [cytosol]

597. Glycylproline diffusion extracellular to periplasm (GLYPROtex)
   Glycylproline [extracellular space] <-> Glycylproline [periplasm]

598. Glycyl-L-proline transport via ABC system, periplasmatic (GLYPROabcpp)
   ATP [cytosol] + Glycylproline [periplasm] + H2O [cytosol] -> ADP [cytosol] + Glycylproline [cytosol] + H+ [cytosol] + phosphate [cytosol]

599. Glycyl-L-tyrosine diffusion extracellular to periplasm (GLYTYRtex)
   Glycyl-L-tyrosine [extracellular space] <-> Glycyl-L-tyrosine [periplasm]

600. Glycyl-L-tyrosine transport via ABC system, periplasmatic (GLYTYRabcpp)
   ATP [cytosol] + Glycyl-L-tyrosine [periplasm] + H2O [cytosol] -> ADP [cytosol] + Glycyl-L-tyrosine [cytosol] + H+ [cytosol] + phosphate [cytosol]

601. Glycine diffusion extracellular to periplasm (GLYtex)
   Glycine [extracellular space] <-> Glycine [periplasm]

602. Glycine Reversible Transport via Proton Symport, periplasmatic (GLYt2rpp)
   Glycine [periplasm] + H+ [periplasm] <-> Glycine [cytosol] + H+ [cytosol]

603. Gemfibrozil 1-O-Beta-Glucuronide diffusion extracellular to periplasm (GMFL_GLCtex)
   Gemfibrozil 1-O-Beta-Glucuronide [extracellular space] <-> Gemfibrozil 1-O-Beta-Glucuronide [periplasm]

604. Glucuronate transport in via proton symport Gemfibrozil 1-O-Beta-Glucuronide, periplasmatic (GMFL_GLCt2pp)
   Gemfibrozil 1-O-Beta-Glucuronide [periplasm] + H+ [periplasm] -> Gemfibrozil 1-O-Beta-Glucuronide [cytosol] + H+ [cytosol]

605. M3 Glucuronide diffusion extracellular to periplasm (GMFL_MIII_GLCtex)
   M3 Glucuronide [extracellular space] <-> M3 Glucuronide [periplasm]

606. Glucuronate transport in via proton symport M3 Glucuronide, periplasmatic (GMFL_MIII_GLCt2pp)
   M3 Glucuronide [periplasm] + H+ [periplasm] -> M3 Glucuronide [cytosol] + H+ [cytosol]

607. beta-glucuronidase reaction product export Gemfibrozil M3 (Benzoic Acid Metabolite), periplasmatic (GMFL_MIIItepp)
   Gemfibrozil M3 (Benzoic Acid Metabolite) [cytosol] -> Gemfibrozil M3 (Benzoic Acid Metabolite) [periplasm]

608. Gemfibrozil M3 (Benzoic Acid Metabolite) diffusion extracellular to periplasm (GMFL_MIIItex)
   Gemfibrozil M3 (Benzoic Acid Metabolite) [extracellular space] <-> Gemfibrozil M3 (Benzoic Acid Metabolite) [periplasm]

609. M2 Glucuronide diffusion extracellular to periplasm (GMFL_MII_GLCtex)
   M2 Glucuronide [extracellular space] <-> M2 Glucuronide [periplasm]

610. Glucuronate transport in via proton symport M2 Glucuronide, periplasmatic (GMFL_MII_GLCt2pp)
   M2 Glucuronide [periplasm] + H+ [periplasm] -> M2 Glucuronide [cytosol] + H+ [cytosol]

611. beta-glucuronidase reaction product export Gemfibrozil M2 (Benzyl Alcohol Metabolite), periplasmatic (GMFL_MIItepp)
   Gemfibrozil M2 (Benzyl Alcohol Metabolite) [cytosol] -> Gemfibrozil M2 (Benzyl Alcohol Metabolite) [periplasm]

612. Gemfibrozil M2 (Benzyl Alcohol Metabolite) diffusion extracellular to periplasm (GMFL_MIItex)
   Gemfibrozil M2 (Benzyl Alcohol Metabolite) [extracellular space] <-> Gemfibrozil M2 (Benzyl Alcohol Metabolite) [periplasm]

613. M1 Glucuronide diffusion extracellular to periplasm (GMFL_MI_GLCtex)
   M1 Glucuronide [extracellular space] <-> M1 Glucuronide [periplasm]

614. Glucuronate transport in via proton symport M1 Glucuronide, periplasmatic (GMFL_MI_GLCt2pp)
   M1 Glucuronide [periplasm] + H+ [periplasm] -> M1 Glucuronide [cytosol] + H+ [cytosol]

615. beta-glucuronidase reaction product export Gemfibrozil M1 (4-Ring Hydroxylated Metabolite), periplasmatic (GMFL_MItepp)
   Gemfibrozil M1 (4-Ring Hydroxylated Metabolite) [cytosol] -> Gemfibrozil M1 (4-Ring Hydroxylated Metabolite) [periplasm]

616. Gemfibrozil M1 (4-Ring Hydroxylated Metabolite) diffusion extracellular to periplasm (GMFL_MItex)
   Gemfibrozil M1 (4-Ring Hydroxylated Metabolite) [extracellular space] <-> Gemfibrozil M1 (4-Ring Hydroxylated Metabolite) [periplasm]

617. beta-glucuronidase reaction product export Gemfibrozil, periplasmatic (GMFLtepp)
   Gemfibrozil [cytosol] -> Gemfibrozil [periplasm]

618. Gemfibrozil diffusion extracellular to periplasm (GMFLtex)
   Gemfibrozil [extracellular space] <-> Gemfibrozil [periplasm]

619. Guanosine diffusion extracellular to periplasm (GSNtex)
   Guanosine [extracellular space] <-> Guanosine [periplasm]

620. Guanosine Transport in via Proton Symport Reversible, periplasmatic (GSNt2rpp)
   Guanosine [periplasm] + H+ [periplasm] <-> Guanosine [cytosol] + H+ [cytosol]

621. glucuronide-thiomethyl-acetaminophen conjugate diffusion extracellular to periplasm (GTACMPtex)
   glucuronide-thiomethyl-acetaminophen conjugate [extracellular space] <-> glucuronide-thiomethyl-acetaminophen conjugate [periplasm]

622. Glucuronate transport in via proton symport glucuronide-thiomethyl-acetaminophen conjugate, periplasmatic (GTACMPt2pp)
   glucuronide-thiomethyl-acetaminophen conjugate [periplasm] + H+ [periplasm] -> glucuronide-thiomethyl-acetaminophen conjugate [cytosol] + H+ [cytosol]

623. Water diffusion extracellular to periplasm (H2Otex)
   H2O [extracellular space] <-> H2O [periplasm]

624. H2O Transport via Diffusion, periplasmatic (H2Otpp)
   H2O [periplasm] <-> H2O [cytosol]

625. hydrogen transport, periplasmatic (H2tdpp)
   Hydrogen [cytosol] <-> Hydrogen [periplasm]

626. Hydrogen diffusion extracellular to periplasm (H2tex)
   Hydrogen [extracellular space] <-> Hydrogen [periplasm]

627. Hexadecanoate (n-C16:0) diffusion extracellular to periplasm (HDCAtex)
   Hexadecanoate (n-C16:0) [extracellular space] <-> Hexadecanoate (n-C16:0) [periplasm]

628. Hexadecanoate transport via proton symport, periplasmatic (HDCAt2pp)
   H+ [periplasm] + Hexadecanoate (n-C16:0) [periplasm] -> H+ [cytosol] + Hexadecanoate (n-C16:0) [cytosol]

629. hexanesulfonate diffusion extracellular to periplasm (HEXStex)
   hexanesulfonate [extracellular space] <-> hexanesulfonate [periplasm]

630. hexanesulfonate transport via ABC system, periplasmatic (HEXSabcpp)
   ATP [cytosol] + H2O [cytosol] + hexanesulfonate [periplasm] -> ADP [cytosol] + H+ [cytosol] + hexanesulfonate [cytosol] + phosphate [cytosol]

631. Mercury (Hg+2) ABC transporter, periplasmatic (HG2abcpp)
   ATP [cytosol] + H2O [cytosol] + Hg2+ [cytosol] -> ADP [cytosol] + H+ [cytosol] + Hg2+ [periplasm] + phosphate [cytosol]

632. Hg2+ diffusion extracellular to periplasm (HG2tex)
   Hg2+ [extracellular space] <-> Hg2+ [periplasm]

633. L-histidine diffusion extracellular to periplasm (HIS_Ltex)
   L-histidine [extracellular space] <-> L-histidine [periplasm]

634. Transport of L-Histidine by Y+ Transporter, periplasmatic (HISCAT1pp)
   L-histidine [cytosol] <-> L-histidine [periplasm]

635. L-histidine transport via ABC system, periplasmatic (HISabcpp), EC 3.6.3.21
   ATP [cytosol] + H2O [cytosol] + L-histidine [periplasm] -> ADP [cytosol] + H+ [cytosol] + L-histidine [cytosol] + phosphate [cytosol]

636. L histidine transport in via proton symport, periplasmatic (HISt2pp)
   H+ [periplasm] + L-histidine [periplasm] -> H+ [cytosol] + L-histidine [cytosol]

637. Hesperetin 3,7-Diglucuronide diffusion extracellular to periplasm (HST_37_DIGLCtex)
   Hesperetin 3,7-Diglucuronide [extracellular space] <-> Hesperetin 3,7-Diglucuronide [periplasm]

638. Glucuronate transport in via proton symport Hesperetin 3 7-Diglucuronide, periplasmatic (HST_37_DIGLCt2pp)
   H+ [periplasm] + Hesperetin 3,7-Diglucuronide [periplasm] -> H+ [cytosol] + Hesperetin 3,7-Diglucuronide [cytosol]

639. Hesperetin 3-O-Glucuronide 7-Sulfate diffusion extracellular to periplasm (HST_3GLC_7Stex)
   Hesperetin 3-O-Glucuronide 7-Sulfate [extracellular space] <-> Hesperetin 3-O-Glucuronide 7-Sulfate [periplasm]

640. Glucuronate transport in via proton symport Hesperetin 3-O-Glucuronide 7-Sulfate, periplasmatic (HST_3GLC_7St2pp)
   H+ [periplasm] + Hesperetin 3-O-Glucuronide 7-Sulfate [periplasm] -> H+ [cytosol] + Hesperetin 3-O-Glucuronide 7-Sulfate [cytosol]

641. Hesperetin 3-O-Glucuronide (Aglycone Of Hesperidin) diffusion extracellular to periplasm (HST_3_GLCtex)
   Hesperetin 3-O-Glucuronide (Aglycone Of Hesperidin) [extracellular space] <-> Hesperetin 3-O-Glucuronide (Aglycone Of Hesperidin) [periplasm]

642. Glucuronate transport in via proton symport Hesperetin 3-O-Glucuronide (Aglycone Of Hesperidin), periplasmatic (HST_3_GLCt2pp)
   H+ [periplasm] + Hesperetin 3-O-Glucuronide (Aglycone Of Hesperidin) [periplasm] -> H+ [cytosol] + Hesperetin 3-O-Glucuronide (Aglycone Of Hesperidin) [cytosol]

643. beta-glucuronidase reaction product export Hesperetin 3-O-Glucuronide (Aglycone Of Hesperidin), periplasmatic (HST_3_GLCtepp)
   Hesperetin 3-O-Glucuronide (Aglycone Of Hesperidin) [cytosol] -> Hesperetin 3-O-Glucuronide (Aglycone Of Hesperidin) [periplasm]

644. beta-glucuronidase reaction product export Hesperetin 3-O-Sulfate, periplasmatic (HST_3_Stepp)
   Hesperetin 3-O-Sulfate [cytosol] -> Hesperetin 3-O-Sulfate [periplasm]

645. Hesperetin 3-O-Sulfate diffusion extracellular to periplasm (HST_3_Stex)
   Hesperetin 3-O-Sulfate [extracellular space] <-> Hesperetin 3-O-Sulfate [periplasm]

646. Hesperetin 7-O-Glucuronide 3-Sulfate diffusion extracellular to periplasm (HST_7GLC_3Stex)
   Hesperetin 7-O-Glucuronide 3-Sulfate [extracellular space] <-> Hesperetin 7-O-Glucuronide 3-Sulfate [periplasm]

647. Glucuronate transport in via proton symport Hesperetin 7-O-Glucuronide 3-Sulfate, periplasmatic (HST_7GLC_3St2pp)
   H+ [periplasm] + Hesperetin 7-O-Glucuronide 3-Sulfate [periplasm] -> H+ [cytosol] + Hesperetin 7-O-Glucuronide 3-Sulfate [cytosol]

648. Hesperetin 7-O-Glucuronide (Aglycone Of Hesperidin) diffusion extracellular to periplasm (HST_7_GLCtex)
   Hesperetin 7-O-Glucuronide (Aglycone Of Hesperidin) [extracellular space] <-> Hesperetin 7-O-Glucuronide (Aglycone Of Hesperidin) [periplasm]

649. Glucuronate transport in via proton symport Hesperetin 7-O-Glucuronide (Aglycone Of Hesperidin), periplasmatic (HST_7_GLCt2pp)
   H+ [periplasm] + Hesperetin 7-O-Glucuronide (Aglycone Of Hesperidin) [periplasm] -> H+ [cytosol] + Hesperetin 7-O-Glucuronide (Aglycone Of Hesperidin) [cytosol]

650. beta-glucuronidase reaction product export Hesperetin 7-O-Glucuronide (Aglycone Of Hesperidin), periplasmatic (HST_7_GLCtepp)
   Hesperetin 7-O-Glucuronide (Aglycone Of Hesperidin) [cytosol] -> Hesperetin 7-O-Glucuronide (Aglycone Of Hesperidin) [periplasm]

651. beta-glucuronidase reaction product export Hesperetin 7-O-Sulfate, periplasmatic (HST_7_Stepp)
   Hesperetin 7-O-Sulfate [cytosol] -> Hesperetin 7-O-Sulfate [periplasm]

652. Hesperetin 7-O-Sulfate diffusion extracellular to periplasm (HST_7_Stex)
   Hesperetin 7-O-Sulfate [extracellular space] <-> Hesperetin 7-O-Sulfate [periplasm]

653. beta-glucuronidase reaction product export Hesperetin, periplasmatic (HSTtepp)
   Hesperetin [cytosol] -> Hesperetin [periplasm]

654. Hesperetin diffusion extracellular to periplasm (HSTtex)
   Hesperetin [extracellular space] <-> Hesperetin [periplasm]

655. Hypoxanthine diffusion extracellular to periplasm (HXANtex)
   Hypoxanthine [extracellular space] <-> Hypoxanthine [periplasm]

656. Hypoxanthine transport irreversible, periplasmatic (HYXNtipp)
   Hypoxanthine [periplasm] -> Hypoxanthine [cytosol]

657. proton diffusion extracellular to periplasm (Htex)
   H+ [extracellular space] <-> H+ [periplasm]

658. ibuprofen acyl glucuronide diffusion extracellular to periplasm (IBUPGLUCtex)
   ibuprofen acyl glucuronide [extracellular space] <-> ibuprofen acyl glucuronide [periplasm]

659. Glucuronate transport in via proton symport ibuprofen acyl glucuronide, periplasmatic (IBUPGLUCt2pp)
   H+ [periplasm] + ibuprofen acyl glucuronide [periplasm] -> H+ [cytosol] + ibuprofen acyl glucuronide [cytosol]

660. beta-glucuronidase reaction product export ibuprofen-S, periplasmatic (IBUP_Stepp)
   ibuprofen-S [cytosol] -> ibuprofen-S [periplasm]

661. ibuprofen-S diffusion extracellular to periplasm (IBUP_Stex)
   ibuprofen-S [extracellular space] <-> ibuprofen-S [periplasm]

662. L-Idonate diffusion extracellular to periplasm (IDON_Ltex)
   L-Idonate [extracellular space] <-> L-Idonate [periplasm]

663. L-idonate transport via proton symport, reversible, periplasmatic (IDONt2rpp), EC 3.6.3
   H+ [periplasm] + L-Idonate [periplasm] <-> H+ [cytosol] + L-Idonate [cytosol]

664. L-isoleucine diffusion extracellular to periplasm (ILE_Ltex)
   L-isoleucine [extracellular space] <-> L-isoleucine [periplasm]

665. L-isoleucine transport via ABC system, periplasmatic (ILEabcpp)
   ATP [cytosol] + H2O [cytosol] + L-isoleucine [periplasm] -> ADP [cytosol] + H+ [cytosol] + L-isoleucine [cytosol] + phosphate [cytosol]

666. L-isoleucine reversible transport via proton symport, periplasmatic (ILEt2rpp)
   H+ [periplasm] + L-isoleucine [periplasm] <-> H+ [cytosol] + L-isoleucine [cytosol]

667. Indomethacin Glucuronide diffusion extracellular to periplasm (IMN_GLCtex)
   Indomethacin Glucuronide [extracellular space] <-> Indomethacin Glucuronide [periplasm]

668. Glucuronate transport in via proton symport Indomethacin Glucuronide, periplasmatic (IMN_GLCt2pp)
   H+ [periplasm] + Indomethacin Glucuronide [periplasm] -> H+ [cytosol] + Indomethacin Glucuronide [cytosol]

669. beta-glucuronidase reaction product export Indomethacin, periplasmatic (IMNtepp)
   Indomethacin [cytosol] -> Indomethacin [periplasm]

670. Indomethacin diffusion extracellular to periplasm (IMNtex)
   Indomethacin [extracellular space] <-> Indomethacin [periplasm]

671. indole-3-acetate diffusion extracellular to periplasm (IND3ACtex)
   indole-3-acetate [extracellular space] <-> indole-3-acetate [periplasm]

672. Indole-3-acetate transport in via proton symport reversible, periplasmatic (IND3ACt2rpp)
   H+ [periplasm] + indole-3-acetate [periplasm] <-> H+ [cytosol] + indole-3-acetate [cytosol]

673. Indole diffusion extracellular to periplasm (INDOLEtex)
   Indole [extracellular space] <-> Indole [periplasm]

674. Indole transport via proton symport, reversible, periplasmatic (INDOLEt2rpp)
   H+ [periplasm] + Indole [periplasm] <-> H+ [cytosol] + Indole [cytosol]

675. Inosine diffusion extracellular to periplasm (INStex)
   Inosine [extracellular space] <-> Inosine [periplasm]

676. Inosine Transport in via Proton Symport, Reversible, periplasmatic (INSt2pp)
   H+ [periplasm] + Inosine [periplasm] <-> H+ [cytosol] + Inosine [cytosol]

677. Indanyl Glucuronide M1 diffusion extracellular to periplasm (INV_M1tex)
   Indanyl Glucuronide M1 [extracellular space] <-> Indanyl Glucuronide M1 [periplasm]

678. Glucuronate transport in via proton symport Indanyl Glucuronide M1, periplasmatic (INV_M1t2pp)
   H+ [periplasm] + Indanyl Glucuronide M1 [periplasm] -> H+ [cytosol] + Indanyl Glucuronide M1 [cytosol]

679. beta-glucuronidase reaction product export Indinavir, periplasmatic (INVtepp)
   Indinavir [cytosol] -> Indinavir [periplasm]

680. Indinavir diffusion extracellular to periplasm (INVtex)
   Indinavir [extracellular space] <-> Indinavir [periplasm]

681. Isethionic acid diffusion extracellular to periplasm (ISETACtex)
   Isethionic acid [extracellular space] <-> Isethionic acid [periplasm]

682. isethionate transport via ABC system, periplasmatic (ISETACabcpp)
   ATP [cytosol] + H2O [cytosol] + Isethionic acid [periplasm] -> ADP [cytosol] + H+ [cytosol] + Isethionic acid [cytosol] + phosphate [cytosol]

683. Isosorbide 5-Mononitrate 2-Beta-D-Glucuronide diffusion extracellular to periplasm (ISOSORBIDE_5MN_GLCtex)
   Isosorbide 5-Mononitrate 2-Beta-D-Glucuronide [extracellular space] <-> Isosorbide 5-Mononitrate 2-Beta-D-Glucuronide [periplasm]

684. Glucuronate transport in via proton symport Isosorbide 5-Mononitrate 2-Beta-D-Glucuronide, periplasmatic (ISOSORBIDE_5MN_GLCt2pp)
   H+ [periplasm] + Isosorbide 5-Mononitrate 2-Beta-D-Glucuronide [periplasm] -> H+ [cytosol] + Isosorbide 5-Mononitrate 2-Beta-D-Glucuronide [cytosol]

685. beta-glucuronidase reaction product export Isosorbide 5-Mononitrate, periplasmatic (ISOSORBIDE_5MNtepp)
   Isosorbide 5-Mononitrate [cytosol] -> Isosorbide 5-Mononitrate [periplasm]

686. Isosorbide 5-Mononitrate  diffusion extracellular to periplasm (ISOSORBIDE_5MNtex)
   Isosorbide 5-Mononitrate [extracellular space] <-> Isosorbide 5-Mononitrate [periplasm]

687. Ketoprofen Glucuronide diffusion extracellular to periplasm (KPROFEN_GLCtex)
   Ketoprofen Glucuronide [extracellular space] <-> Ketoprofen Glucuronide [periplasm]

688. Glucuronate transport in via proton symport Ketoprofen Glucuronide, periplasmatic (KPROFEN_GLCt2pp)
   H+ [periplasm] + Ketoprofen Glucuronide [periplasm] -> H+ [cytosol] + Ketoprofen Glucuronide [cytosol]

689. beta-glucuronidase reaction product export Ketoprofen (2-(3-Benzoylphenyl)Propionic Acid), periplasmatic (KPROFENtepp)
   Ketoprofen (2-(3-Benzoylphenyl)Propionic Acid) [cytosol] -> Ketoprofen (2-(3-Benzoylphenyl)Propionic Acid) [periplasm]

690. Ketoprofen (2-(3-Benzoylphenyl)Propionic Acid) diffusion extracellular to periplasm (KPROFENtex)
   Ketoprofen (2-(3-Benzoylphenyl)Propionic Acid) [extracellular space] <-> Ketoprofen (2-(3-Benzoylphenyl)Propionic Acid) [periplasm]

691. potassium diffusion extracellular to periplasm (Ktex)
   potassium [extracellular space] <-> potassium [periplasm]

692. potassium transport via uniport reversible (facilitated diffusion), periplasmatic (Kt1rpp)
   potassium [periplasm] <-> potassium [cytosol]

693. potassium proton antiporter irreversible, periplasmatic (Kt3pp)
   H+ [periplasm] + potassium [cytosol] -> H+ [cytosol] + potassium [periplasm]

694. Lactulose diffusion extracellular to periplasm (LACTLtex)
   Lactulose [extracellular space] <-> Lactulose [periplasm]

695. Lactulose transport via proton symport, periplasmatic (LACTLtpp)
   H+ [periplasm] + Lactulose [periplasm] <-> H+ [cytosol] + Lactulose [cytosol]

696. D-lactate diffusion extracellular to periplasm (LAC_Dtex)
   D-lactate [extracellular space] <-> D-lactate [periplasm]

697. D-Lactate Transport via Proton Symport, periplasmatic (D_LACt2pp)
   H+ [periplasm] + D-lactate [periplasm] <-> H+ [cytosol] + D-lactate [cytosol]

698. L-lactate diffusion extracellular to periplasm (LAC_Ltex)
   L-lactate [extracellular space] <-> L-lactate [periplasm]

699. L-Lactate Reversible Transport via Proton Symport, periplasmatic (L_LACt2rpp)
   H+ [periplasm] + L-lactate [periplasm] <-> H+ [cytosol] + L-lactate [cytosol]

700. Lactose diffusion extracellular to periplasm (LCTStex)
   Lactose [extracellular space] <-> Lactose [periplasm]

701. lactose transport via ABC system (import), periplasmatic (LCTSabcpp)
   ATP [cytosol] + H2O [cytosol] + Lactose [periplasm] -> ADP [cytosol] + H+ [cytosol] + Lactose [cytosol] + phosphate [cytosol]

702. Lactose transport via proton symport, periplasmatic (LCTStpp)
   H+ [periplasm] + Lactose [periplasm] <-> H+ [cytosol] + Lactose [cytosol]

703. L-cysteate(1-) diffusion extracellular to periplasm (LCYSTtex)
   L-cysteate(1-) [extracellular space] <-> L-cysteate(1-) [periplasm]

704. L-cysteate transport via ABC system, periplasmatic (LCYSTabcpp)
   L-cysteate(1-) [periplasm] + ATP [cytosol] + H2O [cytosol] -> L-cysteate(1-) [cytosol] + ADP [cytosol] + H+ [cytosol] + phosphate [cytosol]

705. L-leucine diffusion extracellular to periplasm (LEU_Ltex)
   L-leucine [extracellular space] <-> L-leucine [periplasm]

706. L-leucine transport via ABC system, periplasmatic (LEUabcpp)
   ATP [cytosol] + H2O [cytosol] + L-leucine [periplasm] -> ADP [cytosol] + H+ [cytosol] + L-leucine [cytosol] + phosphate [cytosol]

707. L-leucine reversible transport via proton symport, periplasmatic (LEUt2rpp)
   H+ [periplasm] + L-leucine [periplasm] <-> H+ [cytosol] + L-leucine [cytosol]

708. beta-glucuronidase reaction product export Losartan-E3174/ losartan-M6, periplasmatic (LST4EXPtepp)
   Losartan-E3174/ losartan-M6 [cytosol] -> Losartan-E3174/ losartan-M6 [periplasm]

709. Losartan-E3174/ losartan-M6 diffusion extracellular to periplasm (LST4EXPtex)
   Losartan-E3174/ losartan-M6 [extracellular space] <-> Losartan-E3174/ losartan-M6 [periplasm]

710. Losartan-N1-glucuronide diffusion extracellular to periplasm (LSTN1GLUCtex)
   Losartan-N1-glucuronide [extracellular space] <-> Losartan-N1-glucuronide [periplasm]

711. Glucuronate transport in via proton symport Losartan-N1-glucuronide, periplasmatic (LSTN1GLUCt2pp)
   H+ [periplasm] + Losartan-N1-glucuronide [periplasm] -> H+ [cytosol] + Losartan-N1-glucuronide [cytosol]

712. Losartan-M4 (glucuronide derivative) diffusion extracellular to periplasm (LSTNM4tex)
   Losartan-M4 (glucuronide derivative) [extracellular space] <-> Losartan-M4 (glucuronide derivative) [periplasm]

713. Glucuronate transport in via proton symport Losartan-M4 (glucuronide derivative), periplasmatic (LSTNM4t2pp)
   H+ [periplasm] + Losartan-M4 (glucuronide derivative) [periplasm] -> H+ [cytosol] + Losartan-M4 (glucuronide derivative) [cytosol]

714. Losartan-N2-glucuronide / Losartan-M7 diffusion extracellular to periplasm (LSTNM7tex)
   Losartan-N2-glucuronide / Losartan-M7 [extracellular space] <-> Losartan-N2-glucuronide / Losartan-M7 [periplasm]

715. Glucuronate transport in via proton symport Losartan-N2-glucuronide / Losartan-M7, periplasmatic (LSTNM7t2pp)
   H+ [periplasm] + Losartan-N2-glucuronide / Losartan-M7 [periplasm] -> H+ [cytosol] + Losartan-N2-glucuronide / Losartan-M7 [cytosol]

716. beta-glucuronidase reaction product export Losartan, periplasmatic (LSTNtepp)
   Losartan [cytosol] -> Losartan [periplasm]

717. Losartan diffusion extracellular to periplasm (LSTNtex)
   Losartan [extracellular space] <-> Losartan [periplasm]

718. Glycodeoxycholic Acid diffusion extracellular to periplasm (M01989tex)
   Glycodeoxycholic Acid [extracellular space] <-> Glycodeoxycholic Acid [periplasm]

719. Maltohexaose diffusion extracellular to periplasm (MALTHXtex)
   Maltohexaose [extracellular space] <-> Maltohexaose [periplasm]

720. maltohexaose transport via ABC system, periplasmatic (MALTHXabcpp)
   ATP [cytosol] + H2O [cytosol] + Maltohexaose [periplasm] -> ADP [cytosol] + H+ [cytosol] + Maltohexaose [cytosol] + phosphate [cytosol]

721. maltotriose diffusion extracellular to periplasm (MALTTRtex)
   maltotriose [extracellular space] <-> maltotriose [periplasm]

722. Maltotriose transport via ABC system, periplasmatic (MALTTRabcpp), EC 3.6.3
   ATP [cytosol] + H2O [cytosol] + maltotriose [periplasm] -> ADP [cytosol] + H+ [cytosol] + maltotriose [cytosol] + phosphate [cytosol]

723. Maltose diffusion extracellular to periplasm (MALTtex)
   Maltose [extracellular space] <-> Maltose [periplasm]

724. maltose transport via ABC system, periplasmatic (MALTabcpp), EC 3.6.3.19
   ATP [cytosol] + H2O [cytosol] + Maltose [periplasm] -> ADP [cytosol] + H+ [cytosol] + Maltose [cytosol] + phosphate [cytosol]

725. maltose transport via PEP:Pyr PTS, periplasmatic (MALTptspp)
   Maltose [periplasm] + Phosphoenolpyruvate [cytosol] -> Maltose 6-phosphate [cytosol] + Pyruvate [cytosol]

726. (S)-malate(2-) diffusion extracellular to periplasm (MAL_Ltex)
   L-malate [extracellular space] <-> L-malate [periplasm]

727. Malate transport via proton symport (2 H), periplasmatic (MALt2_2pp)
   2 H+ [periplasm] + L-malate [periplasm] -> 2 H+ [cytosol] + L-malate [cytosol]

728. L-malate reversible transport via proton symport, periplasmatic (MALt2rpp)
   H+ [periplasm] + L-malate [periplasm] <-> H+ [cytosol] + L-malate [cytosol]

729. D-Mannose 6-phosphate diffusion extracellular to periplasm (MAN6Ptex)
   D-Mannose 6-phosphate [extracellular space] <-> D-Mannose 6-phosphate [periplasm]

730. Mannose-6-phosphate transport via phosphate antiport, periplasmatic (MAN6Pt6_2pp)
   D-Mannose 6-phosphate [periplasm] + 2 phosphate [cytosol] -> D-Mannose 6-phosphate [cytosol] + 2 phosphate [periplasm]

731. mannotriose (beta-1,4) diffusion extracellular to periplasm (MANTRtex)
   mannotriose (beta-1,4) [extracellular space] <-> mannotriose (beta-1,4) [periplasm]

732. mannotriose transport via ABC transporter, periplasmatic (MANTRabcpp)
   ATP [cytosol] + H2O [cytosol] + mannotriose (beta-1,4) [periplasm] -> ADP [cytosol] + H+ [cytosol] + mannotriose (beta-1,4) [cytosol] + phosphate [cytosol]

733. D-Mannose diffusion extracellular to periplasm (MANtex)
   D-Mannose [extracellular space] <-> D-Mannose [periplasm]

734. mannose transport via ABC transporter, periplasmatic (MANabcpp)
   ATP [cytosol] + H2O [cytosol] + D-Mannose [periplasm] -> ADP [cytosol] + H+ [cytosol] + D-Mannose [cytosol] + phosphate [cytosol]

735. D-mannose transport via PEP:Pyr PTS, periplasmatic (MANptspp)
   D-Mannose [periplasm] + Phosphoenolpyruvate [cytosol] -> D-Mannose 6-phosphate [cytosol] + Pyruvate [cytosol]

736. Midazolam-Glucuronide diffusion extracellular to periplasm (MDZGLCtex)
   Midazolam-Glucuronide [extracellular space] <-> Midazolam-Glucuronide [periplasm]

737. Glucuronate transport in via proton symport Midazolam-glucuronide, periplasmatic (MDZGLCt2pp)
   H+ [periplasm] + Midazolam-Glucuronide [periplasm] -> H+ [cytosol] + Midazolam-Glucuronide [cytosol]

738. Midazolam Glucuronide diffusion extracellular to periplasm (MDZ_GLCtex)
   Midazolam Glucuronide [extracellular space] <-> Midazolam Glucuronide [periplasm]

739. Glucuronate transport in via proton symport Midazolam Glucuronide, periplasmatic (MDZ_GLCt2pp)
   H+ [periplasm] + Midazolam Glucuronide [periplasm] -> H+ [cytosol] + Midazolam Glucuronide [cytosol]

740. beta-glucuronidase reaction product export Midazolam, periplasmatic (MDZtepp)
   Midazolam [cytosol] -> Midazolam [periplasm]

741. Midazolam diffusion extracellular to periplasm (MDZtex)
   Midazolam [extracellular space] <-> Midazolam [periplasm]

742. Melibiose diffusion extracellular to periplasm (MELIBtex)
   Melibiose [extracellular space] <-> Melibiose [periplasm]

743. Melibiose transport in via symport, reversible, periplasmatic (MELIBt2rpp)
   H+ [periplasm] + Melibiose [periplasm] <-> H+ [cytosol] + Melibiose [cytosol]

744. methanol diffusion extracellular to periplasm (MEOHtex)
   methanol [extracellular space] <-> methanol [periplasm]

745. Methanol Diffusion, periplasmatic (MEOHt2pp)
   methanol [periplasm] <-> methanol [cytosol]

746. L-methionyl-L-alanine diffusion extracellular to periplasm (METALAtex)
   L-methionyl-L-alanine [extracellular space] <-> L-methionyl-L-alanine [periplasm]

747. L-methionyl-L-alanine transport via ABC system, periplasmatic (METALAabcpp)
   ATP [cytosol] + H2O [cytosol] + L-methionyl-L-alanine [periplasm] -> ADP [cytosol] + H+ [cytosol] + L-methionyl-L-alanine [cytosol] + phosphate [cytosol]

748. L-methionine-R-sulfoxide diffusion extracellular to periplasm (METSOX_R_Ltex)
   L-methionine-R-sulfoxide [extracellular space] <-> L-methionine-R-sulfoxide [periplasm]

749. L-methionine R-oxide transport via ABC system, periplasmatic (METSOX2abcpp)
   ATP [cytosol] + H2O [cytosol] + L-methionine-R-sulfoxide [periplasm] -> ADP [cytosol] + H+ [cytosol] + L-methionine-R-sulfoxide [cytosol] + phosphate [cytosol]

750. L-Methionine Sulfoxide diffusion extracellular to periplasm (METSOX_S_Ltex)
   L-Methionine Sulfoxide [extracellular space] <-> L-Methionine Sulfoxide [periplasm]

751. L-methionine S-oxide transport via ABC system, periplasmatic (METSOX1abcpp)
   ATP [cytosol] + H2O [cytosol] + L-Methionine Sulfoxide [periplasm] -> ADP [cytosol] + H+ [cytosol] + L-Methionine Sulfoxide [cytosol] + phosphate [cytosol]

752. D-Methionine diffusion extracellular to periplasm (MET_Dtex)
   D-Methionine [extracellular space] <-> D-Methionine [periplasm]

753. D-methionine transport via ABC system, periplasmatic (METDabcpp)
   ATP [cytosol] + H2O [cytosol] + D-Methionine [periplasm] -> ADP [cytosol] + H+ [cytosol] + D-Methionine [cytosol] + phosphate [cytosol]

754. L-methionine diffusion extracellular to periplasm (MET_Ltex)
   L-methionine [extracellular space] <-> L-methionine [periplasm]

755. L-methionine transport via ABC system, periplasmatic (METabcpp)
   ATP [cytosol] + H2O [cytosol] + L-methionine [periplasm] -> ADP [cytosol] + H+ [cytosol] + L-methionine [cytosol] + phosphate [cytosol]

756. magnesium diffusion extracellular to periplasm (MG2tex)
   magnesium [extracellular space] <-> magnesium [periplasm]

757. magnesium transport via ABC system, periplasmatic (MG2abcpp)
   ATP [cytosol] + H2O [cytosol] + magnesium [periplasm] -> ADP [cytosol] + H+ [cytosol] + magnesium [cytosol] + phosphate [cytosol]

758. magnesium transport in/out via permease (no H+), periplasmatic (MGt5pp)
   magnesium [cytosol] <-> magnesium [periplasm]

759. Misonidazole Glucuronide diffusion extracellular to periplasm (MISO_GLCtex)
   Misonidazole Glucuronide [extracellular space] <-> Misonidazole Glucuronide [periplasm]

760. Glucuronate transport in via proton symport Misonidazole Glucuronide, periplasmatic (MISO_GLCt2pp)
   H+ [periplasm] + Misonidazole Glucuronide [periplasm] -> H+ [cytosol] + Misonidazole Glucuronide [cytosol]

761. beta-glucuronidase reaction product export Misonidazole, periplasmatic (MISOtepp)
   Misonidazole [cytosol] -> Misonidazole [periplasm]

762. Misonidazole diffusion extracellular to periplasm (MISOtex)
   Misonidazole [extracellular space] <-> Misonidazole [periplasm]

763. Menaquinone Secretion/ Uptake (Menaquinone 8), periplasmatic (MK8tpp)
   Menaquinone 8 [cytosol] <-> Menaquinone 8 [periplasm]

764. Menaquinone 8 diffusion extracellular to periplasm (MQN8tex)
   Menaquinone 8 [extracellular space] <-> Menaquinone 8 [periplasm]

765. Mn2+ diffusion extracellular to periplasm (MN2tex)
   Mn2+ [extracellular space] <-> Mn2+ [periplasm]

766. manganese transport via ABC system, periplasmatic (MNabcpp)
   ATP [cytosol] + H2O [cytosol] + Mn2+ [periplasm] -> ADP [cytosol] + H+ [cytosol] + Mn2+ [cytosol] + phosphate [cytosol]

767. manganese transport in via proton symport, periplasmatic (MNt2pp)
   H+ [periplasm] + Mn2+ [periplasm] -> H+ [cytosol] + Mn2+ [cytosol]

768. D-Mannitol diffusion extracellular to periplasm (MNLtex)
   D-Mannitol [extracellular space] <-> D-Mannitol [periplasm]

769. mannitol transport via PEP:Pyr PTS, periplasmatic (MNLptspp)
   D-Mannitol [periplasm] + Phosphoenolpyruvate [cytosol] -> D-Mannitol 1-phosphate [cytosol] + Pyruvate [cytosol]

770. 3-(n-Morpholino)Propanesulfonic Acid diffusion extracellular to periplasm (MOPStex)
   3-(n-Morpholino)Propanesulfonic Acid [extracellular space] <-> 3-(n-Morpholino)Propanesulfonic Acid [periplasm]